Lactobacillus gasseri 202-4 (Tjmoutinho/Lactobacillus): Tryptophan metabolism
Organism: Lactobacillus gasseri
5 reactions and 3 genes.
The model file names no subsystems; reactions are grouped by the subsystem or pathway that their identifiers have in BiGG, VMH, KEGG or MetaCyc, so a group may be only a fragment of its pathway.

1. 5-Hydroxykynurenamine decarboxy-lyase, EC 4.1.1.28
   CO2 + 5-Hydroxykynurenamine <-> H+ + 5-Hydroxykynurenine  (cytosol)
   Genes: 630527_._3_._peg_._841

2. L-Tryptophan decarboxy-lyase, EC 4.1.1.105, 4.1.1.28
   L-Tryptophan + H+ -> CO2 + Tryptamine  (cytosol)
   Genes: 630527_._3_._peg_._841

3. rxn03366, EC 1.2.1.-
   H2O + NADP + 5-(2'-Formylethyl)-4,6-dihydroxypicolinate <-> NADPH + 2 H+ + 5-(2'-Carboxyethyl)-4,6-dihydroxypicolinate  (cytosol)
   Genes: 630527_._3_._peg_._833 or 630527_._3_._peg_._834

4. rxn03365, EC 1.2.1.-
   H2O + NAD + 5-(2'-Formylethyl)-4,6-dihydroxypicolinate <-> NADH + 2 H+ + 5-(2'-Carboxyethyl)-4,6-dihydroxypicolinate  (cytosol)
   Genes: 630527_._3_._peg_._833 or 630527_._3_._peg_._834

5. 5-Hydroxy-L-tryptophan decarboxy-lyase, EC 4.1.1.28
   H+ + 5-Hydroxy-L-tryptophan <-> CO2 + Serotonin  (cytosol)
   Genes: 630527_._3_._peg_._841

Genes: 630527_._3_._peg_._841, 630527_._3_._peg_._833, 630527_._3_._peg_._834